Biotin metabolism in Cutibacterium acnes HL096PA3
Subsystem of AGORA2 Cutibacterium acnes HL096PA3, a genome-scale metabolic model of Cutibacterium acnes HL096PA3, version 2.01. It holds 8 reactions and 6 genes.

- L-alanine + H+ + Pimeloyl-CoA <-> 8-Amino-7-oxononanoate + CO2 + CoA in the cytosol. 8-amino-7-oxononanoate synthase (EC 2.3.1.47), no gene assigned.
- 8-Amino-7-oxononanoate + S-Adenosyl-L-methionine <-> S-Adenosyl-4-methylthio-2-oxobutanoate + 7,8-Diaminononanoate in the cytosol. adenosylmethionine-8-amino-7-oxononanoate transaminase (EC 2.6.1.62), encoded by 765057.3.1145.peg.
- ATP + CO2 + 7,8-Diaminononanoate -> ADP + Dethiobiotin + 3 H+ + phosphate in the cytosol. dethiobiotin synthase (EC 6.3.3.3), encoded by 765057.3.1144.peg.
- S-Adenosyl-L-methionine + Dethiobiotin + Sulfur -> Biotin + 5-Deoxyadenosine + H+ + L-methionine in the cytosol. Biotin synthase (EC 2.8.1.6), encoded by 765057.3.1812.peg.
- ATP + Biotin + H+ -> Biotinyl-5-AMP + Diphosphate in the cytosol. Biotin-[Acetyl Coenzyme A-Carboxylase] Ligase (EC 6.2.1.11, 6.3.4.10, 6.3.4.11, 6.3.4.15, 6.3.4.9), encoded by WP_002518890.1.
- Biotinyl-5-AMP + Diphosphate -> ATP + Biotin + H+ in the cytosol. biotin-[acetyl-CoA-carboxylase] ligase, irreversible (EC 6.2.1.11, 6.3.4.9, 6.3.4.10, 6.3.4.11, 6.3.4.15), encoded by WP_002518890.1.
- Apocarboxylase (Lys residue) + Biotinyl-5-AMP -> AMP + Holocarboxylase (biotin covalent bound to Lys residue of apoC) + H+ in the cytosol. Holocarboxylase Synthestase (Biotin Protein Ligase), encoded by WP_002518890.1.
- Holocarboxylase (biotin covalent bound to Lys residue of apoC) + ATP + Bicarbonate -> ADP + Carboxybiotin-carboxyl-carrier protein + H+ + phosphate in the cytosol. biotin-carboxyl-carrier-protein:carbon-dioxide ligase (ADP-forming), encoded by (HMPREF9337_RS11365 and unknown gene and HMPREF9337_RS11365 and unknown gene) or WP_002516545.1.

Genes: 765057.3.1145.peg, WP_002518890.1, HMPREF9337_RS11365, WP_002516545.1, 765057.3.1812.peg, 765057.3.1144.peg